One subsystem of Model Exported from COBRA Toolbox (Chao-NNU/Fusarium-fujikuroi-model), a genome-scale metabolic model of an organism or community that the file does not name: 128 reactions and 106 genes.
The model file names no subsystems; reactions are grouped by the subsystem or pathway that their identifiers have in BiGG, VMH, KEGG or MetaCyc, so a group may be only a fragment of its pathway.

reaction | equation | compartment | EC | gene rule | PMID
phosphate transporting ATPase | ATP [cytosol or cytosol] + H2O [cytosol or cytosol] + Phosphate [extracellular] => ADP [cytosol or cytosol] + H plus [cytosol or cytosol] + Phosphate [cytosol or cytosol] | several | - | FFUJ_14042 | -
Uracil_permease | H plus [extracellular] + Uracil [extracellular] <=> H plus [cytosol or cytosol] + Uracil [cytosol or cytosol] | several | - | FFUJ_12935 or FFUJ_14302 or FFUJ_09191 or FFUJ_04867 | -
TRANS RXNBWI 115572cemaizeexpHYPOXANTHINE | H plus [extracellular] + Hypoxanthine [extracellular] <=> H plus [cytosol or cytosol] + Hypoxanthine [cytosol or cytosol] | several | - | FFUJ_05603 or FFUJ_10370 or FFUJ_11290 or FFUJ_12178 | -
L Glutamate transport out via proton antiport reversible | L_Glutamate [extracellular] + H plus [extracellular] <=> L_Glutamate [cytosol or cytosol] + H plus [cytosol or cytosol] | several | - | FFUJ_06045 | -
Na plus glutamate symport | L_Glutamate [extracellular] + Na plus [extracellular] <=> L_Glutamate [cytosol or cytosol] + Na plus [cytosol or cytosol] | several | - | FFUJ_06045 | -
L Glutamate transport out via proton antiport reversible m0 | L_Glutamate [cytosol or cytosol] + H plus [cytosol or cytosol] <=> L_Glutamate [mitochondrion] + H plus [mitochondrion] | several | - | - | -
cytochrome oxidase bo3 ubiquinol 8 25 protons | 2.5 H plus [mitochondrion] + 0.5 O2 [mitochondrion] + Ubiquinol_8 [mitochondrion] => H2O [mitochondrion] + 2.5 H plus [cytosol or cytosol] + Ubiquinone_8 [mitochondrion] | several | - | FFUJ_00678 and FFUJ_04893 and (FFUJ_00608 or FFUJ_07849) and FFUJ_07154 | -
Inorganic phosphate transporter | H plus [cytosol or cytosol] + Phosphate [cytosol or cytosol] <=> H plus [extracellular] + Phosphate [extracellular] | several | - | FFUJ_07046 or FFUJ_01810 or FFUJ_11012 or FFUJ_08050 | -
L arabinose transport via proton symport | L_Arabinose [extracellular] + H plus [extracellular] <=> L_Arabinose [cytosol or cytosol] + H plus [cytosol or cytosol] | several | - | FFUJ_05247 or FFUJ_00426 | -
TRANS RXN 199ce | Cytosine [extracellular] + H plus [extracellular] <=> Cytosine [cytosol or cytosol] + H plus [cytosol or cytosol] | several | - | FFUJ_12935 or FFUJ_14302 or FFUJ_04867 or FFUJ_09191 | -
D galactose transport in via proton symport | Galactose [extracellular] + H plus [extracellular] <=> Galactose [cytosol or cytosol] + H plus [cytosol or cytosol] | several | - | FFUJ_05247 or FFUJ_00426 | -
D glucose transport in via proton symport | D_Glucose [extracellular] + H plus [extracellular] <=> D_Glucose [cytosol or cytosol] + H plus [cytosol or cytosol] | several | - | FFUJ_10161 or FFUJ_07113 | -
Myo inositol transporter 1 | H plus [extracellular] + L_Inositol [extracellular] <=> H plus [cytosol or cytosol] + L_Inositol [cytosol or cytosol] | several | - | FFUJ_01975 or FFUJ_09836 | -
D mannose transport in via proton symport | H plus [extracellular] + D_Mannose [extracellular] <=> H plus [cytosol or cytosol] + D_Mannose [cytosol or cytosol] | several | - | FFUJ_10161 or FFUJ_07113 | -
nitrite transport in via proton symport reversible | H plus [extracellular] + Nitrite [extracellular] <=> H plus [cytosol or cytosol] + Nitrite [cytosol or cytosol] | several | - | FFUJ_03525 or FFUJ_09905 or FFUJ_06704 or FFUJ_00934 or FFUJ_12076 or FFUJ_10190 or FFUJ_09668 or FFUJ_08251 or FFUJ_03873 or FFUJ_08395 | -
nitrate transport in via proton symport | H plus [extracellular] + Nitrate [extracellular] <=> H plus [cytosol or cytosol] + Nitrate [cytosol or cytosol] | several | - | FFUJ_08395 or FFUJ_03873 or FFUJ_08251 or FFUJ_09668 or FFUJ_12076 or FFUJ_10190 or FFUJ_00934 or FFUJ_06704 or FFUJ_09905 or FFUJ_03525 | -
sulfate transport in via proton symport | H plus [extracellular] + Sulfate [extracellular] <=> H plus [cytosol or cytosol] + Sulfate [cytosol or cytosol] | several | - | FFUJ_01260 or FFUJ_14615 or FFUJ_14791 or FFUJ_12313 | -
D xylose transport in via proton symport | H plus [extracellular] + Xylose [extracellular] <=> H plus [cytosol or cytosol] + Xylose [cytosol or cytosol] | several | - | FFUJ_00426 or FFUJ_05247 | -
allantoin transport in via proton symport | Allantoin [extracellular] + H plus [extracellular] <=> Allantoin [cytosol or cytosol] + H plus [cytosol or cytosol] | several | - | FFUJ_09191 or FFUJ_04867 or FFUJ_14302 or FFUJ_12935 | -
Thiamine_transporter | H plus [extracellular] + Thiamin [extracellular] <=> H plus [cytosol or cytosol] + Thiamin [cytosol or cytosol] | several | - | FFUJ_12935 or FFUJ_04867 or FFUJ_09191 or FFUJ_14302 | -
TRANS RXN 58cp | H plus [extracellular] + L_Lysine [extracellular] <=> H plus [cytosol or cytosol] + L_Lysine [cytosol or cytosol] | several | - | FFUJ_01137 or FFUJ_09356 or FFUJ_11370 or FFUJ_10091 or FFUJ_11624 or FFUJ_07634 or FFUJ_11132 or FFUJ_11387 or FFUJ_04110 or FFUJ_07055 or FFUJ_10948 or FFUJ_03507 | -
F1_ATPase | ADP [mitochondrion] + 4 H plus [cytosol or cytosol] + Phosphate [mitochondrion] => ATP [mitochondrion] + H2O [mitochondrion] + 3 H plus [mitochondrion] | several | - | FFUJ_01270 and FFUJ_09776 and FFUJ_02998 and FFUJ_03134 | -
NADH dehydrogenase ubiquinone 8 35 protons | 4.5 H plus [mitochondrion] + NADH [mitochondrion] + Ubiquinone_8 [mitochondrion] <=> 3.5 H plus [cytosol or cytosol] + NAD [mitochondrion] + Ubiquinol_8 [mitochondrion] | several | - | FFUJ_07189 and FFUJ_00887 and (FFUJ_04055 or FFUJ_07236) and FFUJ_13472 and FFUJ_04175 and FFUJ_04162 and FFUJ_12378 | -
Nitrate reductase Menaquinol 8 periplasm | 2 H plus [cytosol or cytosol] + Menaquinol_8 [cytosol or cytosol] + Nitrate [cytosol or cytosol] <=> H2O [cytosol or cytosol] + 2 H plus [extracellular] + Menaquinone_8 [cytosol or cytosol] + Nitrite [cytosol or cytosol] | several | - | FFUJ_06099 | -
manganese transport in via proton symport | H plus [extracellular] + Mn2 plus [extracellular] => H plus [cytosol or cytosol] + Mn2 plus [cytosol or cytosol] | several | - | FFUJ_03937 or FFUJ_11943 | -
phosphate ABC transporter permease protein | H plus [cytosol or cytosol] + PPi [cytosol or cytosol] => H plus [extracellular] + PPi [extracellular] | several | - | FFUJ_11012 or FFUJ_08050 or FFUJ_07046 or FFUJ_01810 | -
ZN2t4 | H plus [cytosol or cytosol] + Zn2 plus [extracellular] <=> H plus [extracellular] + Zn2 plus [cytosol or cytosol] | several | - | - | -
calcium transport in/out via proton antiporter | Ca2 plus [extracellular] + H plus [cytosol or cytosol] <=> Ca2 plus [cytosol or cytosol] + H plus [extracellular] | several | - | - | -
L lysine transport out via proton antiport reversible | H plus [extracellular] + L_Lysine [cytosol or cytosol] <=> H plus [cytosol or cytosol] + L_Lysine [extracellular] | several | - | - | -
L Proline transport out via proton antiport reversible | H plus [extracellular] + L_Proline [extracellular] <=> H plus [cytosol or cytosol] + L_Proline [cytosol or cytosol] | several | - | - | -
L Leucine transport out via proton antiport reversible | H plus [extracellular] + L_Leucine [extracellular] <=> H plus [cytosol or cytosol] + L_Leucine [cytosol or cytosol] | several | - | - | -
L Arginine transport out via proton antiport reversible | L_Arginine [extracellular] + H plus [extracellular] <=> L_Arginine [cytosol or cytosol] + H plus [cytosol or cytosol] | several | - | - | -
L Arginine transport out via proton antiport reversible m0 | L_Arginine [cytosol or cytosol] + H plus [cytosol or cytosol] <=> L_Arginine [mitochondrion] + H plus [mitochondrion] | several | - | - | -
cytochrome oxidase bd menaquinol 8 2 protons periplasm | 2 H plus [mitochondrion] + Menaquinol_8 [mitochondrion] + 0.5 O2 [mitochondrion] => H2O [mitochondrion] + 2 H plus [extracellular] + Menaquinone_8 [mitochondrion] | several | - | FFUJ_00678 and FFUJ_04893 and (FFUJ_00608 or FFUJ_07849) and FFUJ_07154 | -
L Methionine transport out via proton antiport reversible | H plus [extracellular] + L_Methionine [extracellular] <=> H plus [cytosol or cytosol] + L_Methionine [cytosol or cytosol] | several | - | - | -
L Isoleucine transport out via proton antiport reversible | H plus [extracellular] + L_Isoleucine [extracellular] <=> H plus [cytosol or cytosol] + L_Isoleucine [cytosol or cytosol] | several | - | - | -
L Valine transport out via proton antiport reversible | H plus [extracellular] + L_Valine [extracellular] <=> H plus [cytosol or cytosol] + L_Valine [cytosol or cytosol] | several | - | - | -
Glycine transport out via proton antiport reversible | Glycine [extracellular] + H plus [extracellular] <=> Glycine [cytosol or cytosol] + H plus [cytosol or cytosol] | several | - | - | -
Glycine transport out via proton antiport reversible m0 | Glycine [cytosol or cytosol] + H plus [cytosol or cytosol] <=> Glycine [mitochondrion] + H plus [mitochondrion] | several | - | - | -
L lysine transport out via proton antiport reversible m0 | H plus [cytosol or cytosol] + L_Lysine [mitochondrion] <=> H plus [mitochondrion] + L_Lysine [cytosol or cytosol] | several | - | - | -
L Proline transport out via proton antiport reversible m0 | H plus [cytosol or cytosol] + L_Proline [cytosol or cytosol] <=> H plus [mitochondrion] + L_Proline [mitochondrion] | several | - | - | -
L Leucine transport out via proton antiport reversible m0 | H plus [cytosol or cytosol] + L_Leucine [cytosol or cytosol] <=> H plus [mitochondrion] + L_Leucine [mitochondrion] | several | - | - | -
L Methionine transport out via proton antiport reversible m0 | H plus [cytosol or cytosol] + L_Methionine [cytosol or cytosol] <=> H plus [mitochondrion] + L_Methionine [mitochondrion] | several | - | - | -
L Isoleucine transport out via proton antiport reversible m0 | H plus [cytosol or cytosol] + L_Isoleucine [cytosol or cytosol] <=> H plus [mitochondrion] + L_Isoleucine [mitochondrion] | several | - | - | -
L Valine transport out via proton antiport reversible m0 | H plus [cytosol or cytosol] + L_Valine [cytosol or cytosol] <=> H plus [mitochondrion] + L_Valine [mitochondrion] | several | - | - | -
L Glutamine transport out via proton antiport reversible m0 | L_Glutamine [cytosol or cytosol] + H plus [cytosol or cytosol] <=> L_Glutamine [mitochondrion] + H plus [mitochondrion] | several | - | - | -
L Alanine transport out via proton antiport reversible m0 | L_Alanine [cytosol or cytosol] + H plus [cytosol or cytosol] <=> L_Alanine [mitochondrion] + H plus [mitochondrion] | several | - | - | -
L Aspartate transport out via proton antiport reversible m0 | L_Aspartate [cytosol or cytosol] + H plus [cytosol or cytosol] <=> L_Aspartate [mitochondrion] + H plus [mitochondrion] | several | - | - | -
L Asparagine transport out via proton antiport reversible m0 | L_Asparagine [cytosol or cytosol] + H plus [cytosol or cytosol] <=> L_Asparagine [mitochondrion] + H plus [mitochondrion] | several | - | - | -
L Histidine transport out via proton antiport reversible m0 | H plus [cytosol or cytosol] + L_Histidine [cytosol or cytosol] <=> H plus [mitochondrion] + L_Histidine [mitochondrion] | several | - | - | -
L Serine transport out via proton antiport reversible m0 | H plus [cytosol or cytosol] + L_Serine [cytosol or cytosol] <=> H plus [mitochondrion] + L_Serine [mitochondrion] | several | - | - | -
L Phenylalanine transport out via proton antiport reversible m0 | H plus [cytosol or cytosol] + L_Phenylalanine [cytosol or cytosol] <=> H plus [mitochondrion] + L_Phenylalanine [mitochondrion] | several | - | - | -
L Tryptophan transport out via proton antiport reversible m0 | H plus [cytosol or cytosol] + L_Tryptophan [cytosol or cytosol] <=> H plus [mitochondrion] + L_Tryptophan [mitochondrion] | several | - | - | -
L Threonine transport out via proton antiport reversible m0 | H plus [cytosol or cytosol] + L_Threonine [cytosol or cytosol] <=> H plus [mitochondrion] + L_Threonine [mitochondrion] | several | - | - | -
L Cysteine transport out via proton antiport reversible m0 | L_Cysteine [cytosol or cytosol] + H plus [cytosol or cytosol] <=> L_Cysteine [mitochondrion] + H plus [mitochondrion] | several | - | - | -
L Tyrosine transport out via proton antiport reversible m0 | H plus [cytosol or cytosol] + L_Tyrosine [cytosol or cytosol] <=> H plus [mitochondrion] + L_Tyrosine [mitochondrion] | several | - | - | -
L Glutamine transport out via proton antiport reversible | L_Glutamine [extracellular] + H plus [extracellular] <=> L_Glutamine [cytosol or cytosol] + H plus [cytosol or cytosol] | several | - | - | -
L Alanine transport out via proton antiport reversible | L_Alanine [extracellular] + H plus [extracellular] <=> L_Alanine [cytosol or cytosol] + H plus [cytosol or cytosol] | several | - | - | -
L Aspartate transport out via proton antiport reversible | L_Aspartate [extracellular] + H plus [extracellular] <=> L_Aspartate [cytosol or cytosol] + H plus [cytosol or cytosol] | several | - | - | -
L Asparagine transport out via proton antiport reversible | L_Asparagine [extracellular] + H plus [extracellular] <=> L_Asparagine [cytosol or cytosol] + H plus [cytosol or cytosol] | several | - | - | -
L Histidine transport out via proton antiport reversible | H plus [extracellular] + L_Histidine [extracellular] <=> H plus [cytosol or cytosol] + L_Histidine [cytosol or cytosol] | several | - | - | -
L Serine transport out via proton antiport reversible | H plus [extracellular] + L_Serine [extracellular] <=> H plus [cytosol or cytosol] + L_Serine [cytosol or cytosol] | several | - | - | -
L Phenylalanine transport out via proton antiport reversible | H plus [extracellular] + L_Phenylalanine [extracellular] <=> H plus [cytosol or cytosol] + L_Phenylalanine [cytosol or cytosol] | several | - | - | -
L Tryptophan transport out via proton antiport reversible | H plus [extracellular] + L_Tryptophan [extracellular] <=> H plus [cytosol or cytosol] + L_Tryptophan [cytosol or cytosol] | several | - | - | -
L Threonine transport out via proton antiport reversible | H plus [extracellular] + L_Threonine [extracellular] <=> H plus [cytosol or cytosol] + L_Threonine [cytosol or cytosol] | several | - | - | -
L Cysteine transport out via proton antiport reversible | L_Cysteine [extracellular] + H plus [extracellular] <=> L_Cysteine [cytosol or cytosol] + H plus [cytosol or cytosol] | several | - | - | -
L Tyrosine transport out via proton antiport reversible | H plus [extracellular] + L_Tyrosine [extracellular] <=> H plus [cytosol or cytosol] + L_Tyrosine [cytosol or cytosol] | several | - | - | -
sulfate transporting ATPase | ATP [cytosol or cytosol] + H2O [cytosol or cytosol] + Sulfate [extracellular] => ADP [cytosol or cytosol] + H plus [cytosol or cytosol] + Phosphate [cytosol or cytosol] + Sulfate [cytosol or cytosol] | several | - | FFUJ_01838 | -
nonpolar amino acid transporting ATPase | ATP [cytosol or cytosol] + H2O [cytosol or cytosol] + L_Proline [extracellular] => ADP [cytosol or cytosol] + H plus [cytosol or cytosol] + Phosphate [cytosol or cytosol] + L_Proline [cytosol or cytosol] | several | - | FFUJ_02662 | -
nickel transport via ABC system | ATP [cytosol or cytosol] + H2O [cytosol or cytosol] + Ni2 plus [extracellular] => ADP [cytosol or cytosol] + H plus [cytosol or cytosol] + Ni2 plus [cytosol or cytosol] + Phosphate [cytosol or cytosol] | several | - | FFUJ_03499 | -
thiosulfate transport via ABC system | ATP [cytosol or cytosol] + H2O [cytosol or cytosol] + H2S2O3 [extracellular] => ADP [cytosol or cytosol] + H plus [cytosol or cytosol] + Phosphate [cytosol or cytosol] + H2S2O3 [cytosol or cytosol] | several | - | FFUJ_01838 | -
Glycine betaine transport via ABC system | ATP [cytosol or cytosol] + BET [extracellular] + H2O [cytosol or cytosol] => ADP [cytosol or cytosol] + BET [cytosol or cytosol] + H plus [cytosol or cytosol] + Phosphate [cytosol or cytosol] | several | - | FFUJ_02662 | -
ATP phosphohydrolase ferric ion transporting | ATP [cytosol or cytosol] + Iron (Fe3+) [extracellular] + H2O [cytosol or cytosol] => ADP [cytosol or cytosol] + Iron (Fe3+) [cytosol or cytosol] + H plus [cytosol or cytosol] + Phosphate [cytosol or cytosol] | several | - | - | -
TRANS RXNBWI 115401cemaizeexpOH | H2O [cytosol or cytosol] => H2O [extracellular] | several | - | - | -
TRANS RXN 173ce | NH3 [extracellular] <=> NH3 [cytosol or cytosol] | several | - | FFUJ_13836 or FFUJ_11805 or FFUJ_01046 or FFUJ_01144 | -
CO2 transporter via diffusion | CO2 [extracellular] <=> CO2 [cytosol or cytosol] | several | - | - | -
TRANS RXNAVI 26568ce | O2 [extracellular] <=> O2 [cytosol or cytosol] | several | - | - | -
Cadmium translocating P type ATPase | ATP [cytosol or cytosol] + Cd2 plus [cytosol or cytosol] + H2O [cytosol or cytosol] => ADP [cytosol or cytosol] + Cd2 plus [extracellular] + H plus [cytosol or cytosol] + Phosphate [cytosol or cytosol] | several | - | FFUJ_01388 or FFUJ_08052 or FFUJ_04824 or FFUJ_08985 or FFUJ_13494 or FFUJ_03847 or FFUJ_05830 or FFUJ_09910 or FFUJ_08851 or FFUJ_01705 or FFUJ_11020 or FFUJ_06044 or FFUJ_06483 or FFUJ_11738 or FFUJ_03131 or FFUJ_10153 or FFUJ_06527 or FFUJ_06620 or FFUJ_01631 or FFUJ_09699 or FFUJ_09993 or FFUJ_07739 or FFUJ_06734 or FFUJ_04381 or FFUJ_00142 or FFUJ_02401 | -
oligopeptide transporting ATPase | ala L asp L [extracellular] + ATP [cytosol or cytosol] + H2O [cytosol or cytosol] => ADP [cytosol or cytosol] + ala L asp L [cytosol or cytosol] + H plus [cytosol or cytosol] + Phosphate [cytosol or cytosol] | several | - | FFUJ_06037 or FFUJ_08136 | -
Dipeptide transport via ABC system gly glu | ATP [cytosol or cytosol] + gly glu L [extracellular] + H2O [cytosol or cytosol] => ADP [cytosol or cytosol] + gly glu L [cytosol or cytosol] + H plus [cytosol or cytosol] + Phosphate [cytosol or cytosol] | several | - | FFUJ_08136 or FFUJ_06037 | -
oligopeptide transporting ATPase | ATP [cytosol or cytosol] + Gly_Met [extracellular] + H2O [cytosol or cytosol] => ADP [cytosol or cytosol] + Gly_Met [cytosol or cytosol] + H plus [cytosol or cytosol] + Phosphate [cytosol or cytosol] | several | - | FFUJ_08136 or FFUJ_06037 | -
Dipeptide transport via ABC system met ala | ATP [cytosol or cytosol] + H2O [cytosol or cytosol] + met L ala L [extracellular] => ADP [cytosol or cytosol] + H plus [cytosol or cytosol] + met L ala L [cytosol or cytosol] + Phosphate [cytosol or cytosol] | several | - | FFUJ_06037 or FFUJ_08136 | -
oligopeptide transporting ATPase | ATP [cytosol or cytosol] + gly asp L [extracellular] + H2O [cytosol or cytosol] => ADP [cytosol or cytosol] + gly asp L [cytosol or cytosol] + H plus [cytosol or cytosol] + Phosphate [cytosol or cytosol] | several | - | FFUJ_08136 or FFUJ_06037 | -
Dipeptide transport via ABC system gly pro L | ATP [cytosol or cytosol] + gly pro L [extracellular] + H2O [cytosol or cytosol] => ADP [cytosol or cytosol] + gly pro L [cytosol or cytosol] + H plus [cytosol or cytosol] + Phosphate [cytosol or cytosol] | several | - | FFUJ_08136 or FFUJ_06037 | -
oligopeptide transporting ATPase | ATP [cytosol or cytosol] + Cys_Gly [extracellular] + H2O [cytosol or cytosol] => ADP [cytosol or cytosol] + Cys_Gly [cytosol or cytosol] + H plus [cytosol or cytosol] + Phosphate [cytosol or cytosol] | several | - | FFUJ_06037 or FFUJ_08136 | -
oligopeptide transporting ATPase | Ala_Gln [extracellular] + ATP [cytosol or cytosol] + H2O [cytosol or cytosol] => ADP [cytosol or cytosol] + Ala_Gln [cytosol or cytosol] + H plus [cytosol or cytosol] + Phosphate [cytosol or cytosol] | several | - | FFUJ_08136 or FFUJ_06037 | -
Dipeptide transport via ABC system ala glu | ala L glu L [extracellular] + ATP [cytosol or cytosol] + H2O [cytosol or cytosol] => ADP [cytosol or cytosol] + ala L glu L [cytosol or cytosol] + H plus [cytosol or cytosol] + Phosphate [cytosol or cytosol] | several | - | FFUJ_08136 or FFUJ_06037 | -
oligopeptide transporting ATPase | L_alanylglycine [extracellular] + ATP [cytosol or cytosol] + H2O [cytosol or cytosol] => ADP [cytosol or cytosol] + L_alanylglycine [cytosol or cytosol] + H plus [cytosol or cytosol] + Phosphate [cytosol or cytosol] | several | - | FFUJ_06037 or FFUJ_08136 | -
oligopeptide transporting ATPase | Ala_His [extracellular] + ATP [cytosol or cytosol] + H2O [cytosol or cytosol] => ADP [cytosol or cytosol] + Ala_His [cytosol or cytosol] + H plus [cytosol or cytosol] + Phosphate [cytosol or cytosol] | several | - | FFUJ_06037 or FFUJ_08136 | -
oligopeptide transporting ATPase | Ala_Leu [extracellular] + ATP [cytosol or cytosol] + H2O [cytosol or cytosol] => ADP [cytosol or cytosol] + Ala_Leu [cytosol or cytosol] + H plus [cytosol or cytosol] + Phosphate [cytosol or cytosol] | several | - | FFUJ_08136 or FFUJ_06037 | -
Dipeptide transport via ABC system ala thr | ala L Thr L [extracellular] + ATP [cytosol or cytosol] + H2O [cytosol or cytosol] => ADP [cytosol or cytosol] + ala L Thr L [cytosol or cytosol] + H plus [cytosol or cytosol] + Phosphate [cytosol or cytosol] | several | - | FFUJ_06037 or FFUJ_08136 | -
Dipeptide transport via ABC system gly asn | ATP [cytosol or cytosol] + gly asn L [extracellular] + H2O [cytosol or cytosol] => ADP [cytosol or cytosol] + gly asn L [cytosol or cytosol] + H plus [cytosol or cytosol] + Phosphate [cytosol or cytosol] | several | - | FFUJ_08136 or FFUJ_06037 | -
oligopeptide transporting ATPase | ATP [cytosol or cytosol] + Gly_Gln [extracellular] + H2O [cytosol or cytosol] => ADP [cytosol or cytosol] + Gly_Gln [cytosol or cytosol] + H plus [cytosol or cytosol] + Phosphate [cytosol or cytosol] | several | - | FFUJ_08136 or FFUJ_06037 | -
RXN0_1683cemaizeexpGLYCEROL | Glycerol [cytosol or cytosol] <=> Glycerol [extracellular] | several | - | FFUJ_10937 | -
K plus importing ATPase | ATP [cytosol or cytosol] + H2O [cytosol or cytosol] + K plus [extracellular] => ADP [cytosol or cytosol] + H plus [cytosol or cytosol] + K plus [cytosol or cytosol] + Phosphate [cytosol or cytosol] | several | - | FFUJ_06203 | -
Mercury Hg plus 2 ABC transporter periplasm | ATP [cytosol or cytosol] + H2O [cytosol or cytosol] + Hg2 plus [cytosol or cytosol] => ADP [cytosol or cytosol] + H plus [cytosol or cytosol] + Hg2 plus [extracellular] + Phosphate [cytosol or cytosol] | several | - | FFUJ_06734 or FFUJ_04381 or FFUJ_00142 or FFUJ_02401 or FFUJ_07739 or FFUJ_09993 or FFUJ_09699 or FFUJ_06620 or FFUJ_06527 or FFUJ_01631 or FFUJ_11020 or FFUJ_06044 or FFUJ_06483 or FFUJ_11738 or FFUJ_03131 or FFUJ_10153 or FFUJ_08851 or FFUJ_01705 or FFUJ_13494 or FFUJ_03847 or FFUJ_05830 or FFUJ_09910 or FFUJ_01388 or FFUJ_08052 or FFUJ_04824 or FFUJ_08985 | -
Lead Pb plus 2 ABC transporter | ATP [cytosol or cytosol] + H2O [cytosol or cytosol] + Pb [cytosol or cytosol] => ADP [cytosol or cytosol] + H plus [cytosol or cytosol] + Pb [extracellular] + Phosphate [cytosol or cytosol] | several | - | FFUJ_09993 or FFUJ_07739 or FFUJ_02401 or FFUJ_00142 or FFUJ_06734 or FFUJ_04381 or FFUJ_06527 or FFUJ_06620 or FFUJ_01631 or FFUJ_09699 or FFUJ_08851 or FFUJ_01705 or FFUJ_06044 or FFUJ_11738 or FFUJ_06483 or FFUJ_03131 or FFUJ_10153 or FFUJ_11020 or FFUJ_08985 or FFUJ_08052 or FFUJ_01388 or FFUJ_04824 or FFUJ_05830 or FFUJ_09910 or FFUJ_03847 or FFUJ_13494 | -
cobalt Co plus 2 transport via diffusion extracellular to periplasm | Co2 plus [cytosol or cytosol] <=> Co2 plus [extracellular] | several | - | FFUJ_00882 or FFUJ_07883 or FFUJ_09598 | -
Gly Cys ABC transporters | ATP [cytosol or cytosol] + Gly_Cys [extracellular] + H2O [cytosol or cytosol] => ADP [cytosol or cytosol] + Gly_Cys [cytosol or cytosol] + H plus [cytosol or cytosol] + Phosphate [cytosol or cytosol] | several | - | FFUJ_08136 or FFUJ_06037 | -
Gly Leu ABC transporters | ATP [cytosol or cytosol] + Gly_Leu [extracellular] + H2O [cytosol or cytosol] => ADP [cytosol or cytosol] + Gly_Leu [cytosol or cytosol] + H plus [cytosol or cytosol] + Phosphate [cytosol or cytosol] | several | - | FFUJ_06037 or FFUJ_08136 | -
Gly Phe ABC transporters | ATP [cytosol or cytosol] + Gly_Phe [extracellular] + H2O [cytosol or cytosol] => ADP [cytosol or cytosol] + Gly_Phe [cytosol or cytosol] + H plus [cytosol or cytosol] + Phosphate [cytosol or cytosol] | several | - | FFUJ_06037 or FFUJ_08136 | -
Gly Try ABC transporters | ATP [cytosol or cytosol] + Gly_Tyr [extracellular] + H2O [cytosol or cytosol] => ADP [cytosol or cytosol] + Gly_Tyr [cytosol or cytosol] + H plus [cytosol or cytosol] + Phosphate [cytosol or cytosol] | several | - | FFUJ_08136 or FFUJ_06037 | -
K(+)-importing ATPase | ATP [cytosol or cytosol] + H2O [cytosol or cytosol] + K plus [extracellular] => ADP [cytosol or cytosol] + H plus [cytosol or cytosol] + K plus [cytosol or cytosol] + Phosphate [cytosol or cytosol] | several | - | - | -
H2O2 transport | H2O2 [cytosol or cytosol] <=> H2O2 [mitochondrion] | several | - | - | -
CL_ transport | Cl [cytosol or cytosol] <=> Cl [extracellular] | several | - | - | -
Isocitrate transport | Isocitrate [mitochondrion] <=> Isocitrate [cytosol or cytosol] | several | - | - | -
Citrate transport | Citrate [mitochondrion] <=> Citrate [cytosol or cytosol] | several | - | - | -
Citrate transport | Citrate [extracellular] <=> Citrate [cytosol or cytosol] | several | - | - | -
Biotin transport | Biotin [extracellular] <=> Biotin [cytosol or cytosol] | several | - | - | -
5_Aminolevulinate transport | 5_Aminolevulinate [mitochondrion] <=> 5_Aminolevulinate [cytosol or cytosol] | several | - | - | -
CoA_transport | CoA [cytosol or cytosol] <=> CoA [mitochondrion] | several | - | - | -
ACcoA_transport | Acetyl_CoA [cytosol or cytosol] <=> Acetyl_CoA [mitochondrion] | several | - | - | -
Pyruvate transport | Pyruvate [cytosol or cytosol] <=> Pyruvate [mitochondrion] | several | - | - | -
Pyruvate transport | Pyruvate [cytosol or cytosol] <=> Pyruvate [extracellular] | several | - | - | -
Glyoxalate transport | Glyoxylate [mitochondrion] <=> Glyoxylate [cytosol or cytosol] | several | - | - | -
Starch transport | Starch [extracellular] <=> Starch [cytosol or cytosol] | several | - | - | -
Oxaloacetate transport | Oxaloacetate [extracellular] <=> Oxaloacetate [cytosol or cytosol] | several | - | - | -
GA3 transport | Gibberellin A3 [cytosol or cytosol] <=> Gibberellin A3 [extracellular] | several | - | - | -
GA1 transport | Gibberellin A1 [cytosol or cytosol] <=> Gibberellin A1 [extracellular] | several | - | - | -
GA4 transport | Gibberellin A4 [cytosol or cytosol] <=> Gibberellin A4 [extracellular] | several | - | - | -
GA7 transport | Gibberellin A7 [cytosol or cytosol] <=> Gibberellin A7 [extracellular] | several | - | - | -
Sucrose transport | Sucrose [cytosol or cytosol] <=> Sucrose [extracellular] | several | - | - | -
D_Fructose transport | D_Fructose [cytosol or cytosol] <=> D_Fructose [extracellular] | several | - | - | -
D_Mannitol transport | D_Mannitol [cytosol or cytosol] <=> D_Mannitol [extracellular] | several | - | - | -
Copper transporting ATPase | ATP [cytosol or cytosol] + Cu2 plus [cytosol or cytosol] + H2O [cytosol or cytosol] => ADP [cytosol or cytosol] + Cu2 plus [extracellular] + H plus [cytosol or cytosol] + Phosphate [cytosol or cytosol] | several | - | FFUJ_06734 or FFUJ_04381 or FFUJ_00142 or FFUJ_02401 or FFUJ_07739 or FFUJ_09993 or FFUJ_09699 or FFUJ_06527 or FFUJ_06620 or FFUJ_01631 or FFUJ_11020 or FFUJ_06044 or FFUJ_06483 or FFUJ_11738 or FFUJ_10153 or FFUJ_03131 or FFUJ_01705 or FFUJ_08851 or FFUJ_03847 or FFUJ_13494 or FFUJ_05830 or FFUJ_09910 or FFUJ_01388 or FFUJ_08052 or FFUJ_04824 or FFUJ_08985 | -
Copper transport via ABC system | ATP [cytosol or cytosol] + Cu2 plus [extracellular] + H2O [cytosol or cytosol] => ADP [cytosol or cytosol] + Cu2 plus [cytosol or cytosol] + H plus [cytosol or cytosol] + Phosphate [cytosol or cytosol] | several | - | FFUJ_06527 or FFUJ_06620 or FFUJ_01631 or FFUJ_09699 or FFUJ_07739 or FFUJ_09993 or FFUJ_06734 or FFUJ_04381 or FFUJ_02401 or FFUJ_00142 or FFUJ_01388 or FFUJ_08052 or FFUJ_04824 or FFUJ_08985 or FFUJ_03847 or FFUJ_13494 or FFUJ_05830 or FFUJ_09910 or FFUJ_08851 or FFUJ_01705 or FFUJ_11020 or FFUJ_11738 or FFUJ_06044 or FFUJ_06483 or FFUJ_03131 or FFUJ_10153 | -
TRANS RXN 141ce | Mg [cytosol or cytosol] <=> Mg [extracellular] | several | - | FFUJ_00882 or FFUJ_07883 or FFUJ_09598 | -
Mg2 plus importing ATPase | ATP [cytosol or cytosol] + H2O [cytosol or cytosol] + Mg [extracellular] => ADP [cytosol or cytosol] + H plus [cytosol or cytosol] + Mg [cytosol or cytosol] + Phosphate [cytosol or cytosol] | several | - | - | -

Genes: FFUJ_14042, FFUJ_01838, FFUJ_02662, FFUJ_03499, FFUJ_12935, FFUJ_14302, FFUJ_09191, FFUJ_04867, FFUJ_05603, FFUJ_10370, FFUJ_11290, FFUJ_12178, FFUJ_06045, FFUJ_07046, FFUJ_01810, FFUJ_11012, FFUJ_08050, FFUJ_13836, FFUJ_11805, FFUJ_01046, FFUJ_01144, FFUJ_05247, FFUJ_00426, FFUJ_01388, FFUJ_08052, FFUJ_04824, FFUJ_08985, FFUJ_13494, FFUJ_03847, FFUJ_05830, FFUJ_09910, FFUJ_08851, FFUJ_01705, FFUJ_11020, FFUJ_06044, FFUJ_06483, FFUJ_11738, FFUJ_03131, FFUJ_10153, FFUJ_06527, FFUJ_06620, FFUJ_01631, FFUJ_09699, FFUJ_09993, FFUJ_07739, FFUJ_06734, FFUJ_04381, FFUJ_00142, FFUJ_02401, FFUJ_06037, FFUJ_08136, FFUJ_10161, FFUJ_07113, FFUJ_10937, FFUJ_01975, FFUJ_09836, FFUJ_00882, FFUJ_07883, FFUJ_09598, FFUJ_03937, FFUJ_11943, FFUJ_03525, FFUJ_09905, FFUJ_06704, FFUJ_00934, FFUJ_12076, FFUJ_10190, FFUJ_09668, FFUJ_08251, FFUJ_03873, FFUJ_08395, FFUJ_01260, FFUJ_14615, FFUJ_14791, FFUJ_12313, FFUJ_01137, FFUJ_09356, FFUJ_11370, FFUJ_10091, FFUJ_11624, FFUJ_07634, FFUJ_11132, FFUJ_11387, FFUJ_04110, FFUJ_07055, FFUJ_10948, FFUJ_03507, FFUJ_01270, FFUJ_09776, FFUJ_02998, FFUJ_03134, FFUJ_00678, FFUJ_04893, FFUJ_00608, FFUJ_07849, FFUJ_07154, FFUJ_06099, FFUJ_07189, FFUJ_00887, FFUJ_04055, FFUJ_07236, FFUJ_13472, FFUJ_04175, FFUJ_04162, FFUJ_12378, FFUJ_06203

Subsystem: Transport